One subsystem of SRR9220042.asm1 (Gibbons-Lab/2021_microbiome_course_data), a genome-scale metabolic model of an organism or community that the file does not name: 23 reactions and 28 genes.
The model file names no subsystems; reactions are grouped by the subsystem or pathway that their identifiers have in BiGG, VMH, KEGG or MetaCyc, so a group may be only a fragment of its pathway.

1. GABA transport via ABC system  periplasm
   4-Aminobutanoate [periplasm] + ATP [cytosol] + H2O [cytosol] -> 4-Aminobutanoate [cytosol] + ADP [cytosol] + H+ [cytosol] + Phosphate [cytosol]
   Genes: k141_234_19 and k141_311_147 and k141_72_32

2. L Alaninylglutamate  LalaLglu  transport via ABC system  periplasm
   L-alanine-L-glutamate [periplasm] + ATP [cytosol] + H2O [cytosol] -> L-alanine-L-glutamate [cytosol] + ADP [cytosol] + H+ [cytosol] + Phosphate [cytosol]
   Genes: k141_134_11 and k141_134_6 and k141_134_7 and k141_134_8 and k141_134_9

3. L Alaninylhistidine  Ala His  transport via ABC system  periplasm
   L alaninylhistidine [periplasm] + ATP [cytosol] + H2O [cytosol] -> ADP [cytosol] + L alaninylhistidine [cytosol] + H+ [cytosol] + Phosphate [cytosol]
   Genes: k141_134_11 and k141_134_6 and k141_134_7 and k141_134_8 and k141_134_9

4. L Alaninylleucine  Ala Leu  transport via ABC system  periplasm
   L alaninylleucine [periplasm] + ATP [cytosol] + H2O [cytosol] -> ADP [cytosol] + L alaninylleucine [cytosol] + H+ [cytosol] + Phosphate [cytosol]
   Genes: k141_134_11 and k141_134_6 and k141_134_7 and k141_134_8 and k141_134_9

5. L Alaninylthreonine  Ala thr  transport via ABC system  periplasm
   L alaninylthreonine [periplasm] + ATP [cytosol] + H2O [cytosol] -> ADP [cytosol] + L alaninylthreonine [cytosol] + H+ [cytosol] + Phosphate [cytosol]
   Genes: k141_134_11 and k141_134_6 and k141_134_7 and k141_134_8 and k141_134_9

6. L Alaninyltryptophan  Ala Trp  transport via ABC system  periplasm
   L alaninyltryptophan [periplasm] + ATP [cytosol] + H2O [cytosol] -> ADP [cytosol] + L alaninyltryptophan [cytosol] + H+ [cytosol] + Phosphate [cytosol]
   Genes: k141_134_11 and k141_134_6 and k141_134_7 and k141_134_8 and k141_134_9

7. Carnosine transport via ABC system  periplasm
   ATP [cytosol] + L-Carnosine [periplasm] + H2O [cytosol] -> ADP [cytosol] + L-Carnosine [cytosol] + H+ [cytosol] + Phosphate [cytosol]
   Genes: k141_134_11 and k141_134_6 and k141_134_7 and k141_134_8 and k141_134_9

8. D Ornithine transport via ABC system  periplasm
   ATP [cytosol] + H2O [cytosol] + D-Ornithine [periplasm] -> ADP [cytosol] + H+ [cytosol] + D-Ornithine [cytosol] + Phosphate [cytosol]
   Genes: k141_311_152 and k141_311_154 and k141_61_32 and k141_61_33

9. D valine transport via ABC system  periplasm
   ATP [cytosol] + H2O [cytosol] + D Valine [periplasm] -> ADP [cytosol] + H+ [cytosol] + Phosphate [cytosol] + D Valine [cytosol]
   Genes: k141_301_113 and k141_301_114 and k141_301_115 and k141_301_116 and k141_301_119

10. L Glycinylglutamine  Gly Gln  transport via ABC system  periplasm
   ATP [cytosol] + L glycinylglutamine [periplasm] + H2O [cytosol] -> ADP [cytosol] + L glycinylglutamine [cytosol] + H+ [cytosol] + Phosphate [cytosol]
   Genes: k141_134_11 and k141_134_6 and k141_134_7 and k141_134_8 and k141_134_9

11. L Glycinylglutamate  Gly Glu  transport via ABC system  periplasm
   ATP [cytosol] + L glycinylglutamate [periplasm] + H2O [cytosol] -> ADP [cytosol] + L glycinylglutamate [cytosol] + H+ [cytosol] + Phosphate [cytosol]
   Genes: k141_134_11 and k141_134_6 and k141_134_7 and k141_134_8 and k141_134_9

12. L Glycinilglycine  Gly Gly  transport via ABC system  periplasm
   ATP [cytosol] + Glycylglycine [periplasm] + H2O [cytosol] -> ADP [cytosol] + Glycylglycine [cytosol] + H+ [cytosol] + Phosphate [cytosol]
   Genes: k141_134_11 and k141_134_6 and k141_134_7 and k141_134_8 and k141_134_9

13. L Glycinylmethionine  Gly Met  transport via ABC system  periplasm
   ATP [cytosol] + L Glycinylmethionine [periplasm] + H2O [cytosol] -> ADP [cytosol] + L Glycinylmethionine [cytosol] + H+ [cytosol] + Phosphate [cytosol]
   Genes: k141_134_11 and k141_134_6 and k141_134_7 and k141_134_8 and k141_134_9

14. L Glycinilphenylalanin  Gly Phe  transport via ABC system  periplasm
   ATP [cytosol] + Glycylphenylalanine [periplasm] + H2O [cytosol] -> ADP [cytosol] + Glycylphenylalanine [cytosol] + H+ [cytosol] + Phosphate [cytosol]
   Genes: k141_134_11 and k141_134_6 and k141_134_7 and k141_134_8 and k141_134_9

15. L Glycinylserine  Gly Ser  transport via ABC system  periplasm
   ATP [cytosol] + L glycinylserine [periplasm] + H2O [cytosol] -> ADP [cytosol] + L glycinylserine [cytosol] + H+ [cytosol] + Phosphate [cytosol]
   Genes: k141_134_11 and k141_134_6 and k141_134_7 and k141_134_8 and k141_134_9

16. L Histidinylglycine  His Gly  transport via ABC system  periplasm
   ATP [cytosol] + H2O [cytosol] + L histidinylglycine [periplasm] -> ADP [cytosol] + H+ [cytosol] + L histidinylglycine [cytosol] + Phosphate [cytosol]
   Genes: k141_134_11 and k141_134_6 and k141_134_7 and k141_134_8 and k141_134_9

17. L Histidinylhistidine  His His  transport via ABC system  periplasm
   ATP [cytosol] + H2O [cytosol] + L histidinylhistidine [periplasm] -> ADP [cytosol] + H+ [cytosol] + L histidinylhistidine [cytosol] + Phosphate [cytosol]
   Genes: k141_134_11 and k141_134_6 and k141_134_7 and k141_134_8 and k141_134_9

18. L leucylleucine  leuleu  transport via ABC system  periplasm
   ATP [cytosol] + H2O [cytosol] + Leucylleucine [periplasm] -> ADP [cytosol] + H+ [cytosol] + Leucylleucine [cytosol] + Phosphate [cytosol]
   Genes: k141_134_11 and k141_134_6 and k141_134_7 and k141_134_8 and k141_134_9

19. Phenylacetaldehyde transport via ABC system  periplasm
   ATP [cytosol] + H2O [cytosol] + Phenylacetaldehyde [periplasm] -> ADP [cytosol] + H+ [cytosol] + Phenylacetaldehyde [cytosol] + Phosphate [cytosol]
   Genes: k141_17_6

20. Phenyl ethylamine transport via ABC system  periplasm
   ATP [cytosol] + H2O [cytosol] + Phenethylamine [periplasm] -> ADP [cytosol] + H+ [cytosol] + Phenethylamine [cytosol] + Phosphate [cytosol]
   Genes: k141_17_6

21. Siroheme transport via ABC system  periplasm to cytosol
   ATP [cytosol] + H2O [cytosol] + Siroheme [periplasm] -> ADP [cytosol] + H+ [cytosol] + Phosphate [cytosol] + Siroheme [cytosol]
   Genes: k141_139_10 and k141_139_11 and k141_139_6 and k141_305_6

22. Urea transport via ABC system (periplasm)
   ATP [cytosol] + H2O [cytosol] + Urea [periplasm] -> ADP [cytosol] + H+ [cytosol] + Phosphate [cytosol] + Urea [cytosol]
   Genes: k141_301_113 and k141_301_114 and k141_301_116

23. Pentanesulfonate transport via ABC system  periplasm
   ATP [cytosol] + H2O [cytosol] + Pentanesulfonate [periplasm] -> ADP [cytosol] + H+ [cytosol] + Pentanesulfonate [cytosol] + Phosphate [cytosol]
   Genes: (k141_168_20 and k141_168_21 and k141_168_22) or (k141_17_25 and k141_17_26 and k141_17_28)

Genes: k141_234_19, k141_311_147, k141_72_32, k141_134_11, k141_134_6, k141_134_7, k141_134_8, k141_134_9, k141_311_152, k141_311_154, k141_61_32, k141_61_33, k141_301_113, k141_301_114, k141_301_115, k141_301_116, k141_301_119, k141_17_6, k141_139_10, k141_139_11, k141_139_6, k141_305_6, k141_168_20, k141_168_21, k141_168_22, k141_17_25, k141_17_26, k141_17_28

Subsystem: Transport, ABC system